Organism: Bacteroides plebeius
Category: Metabolite Pathway / Metabolic
Propagated by homology from SMP0002042

Summary:
The biosynthesis of thiamin begins with a PRPP being degraded by reacting with a water molecule and an L-glutamine through a amidophosphoribosyl transferase resulting in the release of an L-glutamate, a diphosphate and a 5-phospho-beta-d-ribosylamine(PRA). The latter compound, PRA, is further degrade through a phosphoribosylamine glycine ligase by reacting with a glycine and an ATP. This reaction results in the release of a hydrogen ion, an ADP, a phosphate and a N1-(5-phospho-beta-d-ribosyl)glycinamide(GAR). GAR can be metabolized by two different phosphoribosylglycinamide formyltransferase. GAR reacts with a N10-formyl tetrahydrofolate, in this case 10-formyl-tetrahydrofolate mono-L-glutamate, through a phosphoribosylglycinamide formyltransferase 1 resulting in the release of a hydroge ion, a tetrahydrofolate and a N2-formyl-N1-(5-phospho-Beta-D-ribosyl)glycinamide(FGAR). On the other hand, GAR can react with a formate and an ATP molecule through a phosphoribosylglycinamide formyltransferase 2 resulting in a release of a ADP, a phosphate, a hydrogen ion and a FGAR. The FGAR compound gets degraded by interacting with a water molecule, an L-glutamine and an ATP molecule thorugh a phosphoribosylformylglycinamide synthase resulting in the release of a L-glutamate, a phosphate, an ADP molecule, a hydrogen ion and a 2-(formamido)-N1-(5-phopho-Beta-D-ribosyl)acetamidine (FGAM). This compound is further degraded by reacting with an ATP molecule through a phosphoribosylformylglycinamide cyclo-ligase resulting in the release of a phosphate, an ADP, a hydrogen ion and a 5-amino-1-(5-phospho-beta-d-ribosyl)imidazole (AIR). The AIR molecule is degraded by reacting with a S-adenosyl-L-methionine through a HMP-P synthase resulting in the release of 3 hydrogen ions, a carbon monoxide, a formate molecule, L-methionine, 5'-deoxyadenosine and 4- amino-2-methyl-5-phophomethylpyrimidine (HMP-P). This resulting compound is phosphorylated thorugh a ATP driven phosphohydroxymethylpyrimidine kinase resulting in the release of an ADP and 4-amino-2-methyl-5-diphosphomethylpyrimidine (HMP-PP). The resulting compound interacts with a thiazole tautomer and 2 hydrogen ion through a Thiamine phosphate synthase resulting in the release of a pyrophosphate, a carbon dioxide molecule and Thiamin phosphate. This compound is phosphorylated through an ATP driven thiamin monophosphate kinase resulting in a release of an ADP and a thiamin diphosphate.

Pathway: Thiamine Pyrophosphate Biosynthesis (SMP0469414, PW507583)